# Pantothenate and CoA biosynthesis - Pseudonocardia sp. EC080625-04
KEGG pathway psee00770
Organism: Pseudonocardia sp. EC080625-04 (Prokaryotes > Bacteria > Actinomycetota > Pseudonocardia)
Genes are placed on KEGG's reference pathway by orthology. The organism may not use every step.
Class: Metabolism > Metabolism of cofactors and vitamins

[Pantothenate biosynthesis, valine/L-aspartate => pantothenate (module M00119, complete in this genome)]
1) L-Valine <=> 3-Methyl-2-oxobutanoic acid. L-Valine + 2-Oxoglutarate <=> 3-Methyl-2-oxobutanoic acid + L-Glutamate (R01214, EC 2.6.1.42). Catalysed by branched-chain amino acid aminotransferase: FRP1_07320.
2) 3-Methyl-2-oxobutanoic acid => 2-Dehydropantoate. 5,10-Methylenetetrahydrofolate + 3-Methyl-2-oxobutanoic acid + H2O <=> Tetrahydrofolate + 2-Dehydropantoate (R01226, EC 2.1.2.11). Catalysed by 3-methyl-2-oxobutanoate hydroxymethyltransferase: FRP1_15825.
3) 2-Dehydropantoate <=> (R)-Pantoate. (R)-Pantoate + NADP+ <=> 2-Dehydropantoate + NADPH + H+ (R02472, EC 1.1.1.169). Catalysed by 2-dehydropantoate 2-reductase: FRP1_26875.
4) New starting compound: L-Aspartate => beta-Alanine. L-Aspartate <=> beta-Alanine + CO2 (R00489, EC 4.1.1.11). Catalysed by aspartate 1-decarboxylase: FRP1_17765, FRP1_27970.
5) (R)-Pantoate + beta-Alanine => Pantothenate. ATP + (R)-Pantoate + beta-Alanine <=> AMP + Diphosphate + Pantothenate (R02473, EC 6.3.2.1). Catalysed by pantoate--beta-alanine ligase: FRP1_27965.

[Coenzyme A biosynthesis, pantothenate => CoA (module M00120, complete in this genome)]
1) Pantothenate => D-4'-Phosphopantothenate. ATP + Pantothenate <=> ADP + D-4'-Phosphopantothenate (R03018, EC 2.7.1.33). Catalysed by type I pantothenate kinase: FRP1_11070; type III pantothenate kinase: FRP1_27975.
2) D-4'-Phosphopantothenate => (R)-4'-Phosphopantothenoyl-L-cysteine. CTP + D-4'-Phosphopantothenate + L-Cysteine <=> CMP + Diphosphate + (R)-4'-Phosphopantothenoyl-L-cysteine (R04231, EC 6.3.2.5). Catalysed by phosphopantothenoylcysteine decarboxylase / phosphopantothenate---cysteine ligase: FRP1_09290.
3) (R)-4'-Phosphopantothenoyl-L-cysteine => Pantetheine 4'-phosphate. (R)-4'-Phosphopantothenoyl-L-cysteine <=> Pantetheine 4'-phosphate + CO2 (R03269, EC 4.1.1.36). Catalysed by phosphopantothenoylcysteine decarboxylase / phosphopantothenate---cysteine ligase: FRP1_09290.
4) Pantetheine 4'-phosphate <=> Dephospho-CoA. ATP + Pantetheine 4'-phosphate <=> Diphosphate + Dephospho-CoA (R03035, EC 2.7.7.3). Catalysed by pantetheine-phosphate adenylyltransferase: FRP1_18975.
5) Dephospho-CoA => CoA. ATP + Dephospho-CoA <=> ADP + CoA (R00130, EC 2.7.1.24). Catalysed by dephospho-CoA kinase: coaE (FRP1_14040).

[Further reactions]
* 3-Aminopropanal => beta-Alanine. 3-Aminopropanal + NAD+ + H2O <=> beta-Alanine + NADH + H+ (R00904, EC 1.2.1.3). Catalysed by aldehyde dehydrogenase (NAD+): FRP1_04425, FRP1_11310, FRP1_11940, FRP1_21045, FRP1_24970, FRP1_16635, FRP1_16680, FRP1_04875.
* CoA + Apo-[acyl-carrier protein] => Acyl-carrier protein + Adenosine 3',5'-bisphosphate. CoA + Apo-[acyl-carrier protein] <=> Adenosine 3',5'-bisphosphate + Acyl-carrier protein (R01625, EC 2.7.8.-). Catalysed by 4'-phosphopantetheinyl transferase: FRP1_07100.
* Pyruvate => (S)-2-Acetolactate. (S)-2-Acetolactate + CO2 <=> 2 Pyruvate (R00226, EC 2.2.1.6). Catalysed by acetolactate synthase I/II/III large subunit: FRP1_03970, FRP1_13370, FRP1_14285, FRP1_15950; acetolactate synthase I/III small subunit: FRP1_03975.
* (S)-2-Acetolactate => (R)-2,3-Dihydroxy-3-methylbutanoate. (R)-2,3-Dihydroxy-3-methylbutanoate + NADP+ <=> (S)-2-Acetolactate + NADPH + H+ (R04439, EC 1.1.1.86). Catalysed by ketol-acid reductoisomerase: FRP1_03980.
* (R)-2,3-Dihydroxy-3-methylbutanoate => 3-Methyl-2-oxobutanoic acid. (R)-2,3-Dihydroxy-3-methylbutanoate <=> 3-Methyl-2-oxobutanoic acid + H2O (R04441, EC 4.2.1.9). Catalysed by dihydroxy-acid dehydratase: FRP1_03955, FRP1_08635.
* 3-Ureidopropionate => beta-Alanine. 3-Ureidopropionate + H2O <=> beta-Alanine + CO2 + Ammonia (R00905, EC 3.5.1.6). Catalysed by beta-ureidopropionase / N-carbamoyl-L-amino-acid hydrolase: FRP1_28355.
* Pantetheine => Pantetheine 4'-phosphate. ATP + Pantetheine <=> ADP + Pantetheine 4'-phosphate (R02971, EC 2.7.1.33). Catalysed by type I pantothenate kinase: FRP1_11070; type III pantothenate kinase: FRP1_27975.
* N-((R)-Pantothenoyl)-L-cysteine => (R)-4'-Phosphopantothenoyl-L-cysteine. ATP + N-((R)-Pantothenoyl)-L-cysteine <=> ADP + (R)-4'-Phosphopantothenoyl-L-cysteine (R04391, EC 2.7.1.33). Catalysed by type I pantothenate kinase: FRP1_11070; type III pantothenate kinase: FRP1_27975.

[Modules complete in this genome]
* Valine/isoleucine biosynthesis, pyruvate => valine / 2-oxobutanoate => isoleucine (M00019)
* Pantothenate biosynthesis, valine/L-aspartate => pantothenate (M00119)
* Coenzyme A biosynthesis, pantothenate => CoA (M00120)
